One subsystem of Path2Models BMID000000142348, a genome-scale metabolic model of Bordetella parapertussis (strain Bpp5): 2 reactions and 3 genes.
The model assigns no subsystems; reactions are grouped by the KEGG pathway of their KEGG reaction, so a group may be only a fragment of its pathway. Arrows are two-way because the pipeline did not curate directions.

- H(+) + phosphoenolpyruvate <=> 3-phosphonatopyruvate in the intracellular. phosphoenolpyruvate 2,3-phosphonomutase (EC 5.4.2.9), encoded by BN117_3742.
- H(+) + CoA + N-acetyl demethylphosphinothricin <=> acetyl-CoA(4-) + demethyl-phosphinothricin in the intracellular. acetyl-CoA:demethylphosphinothricin N-acetyltransferase (EC 2.3.1.-), encoded by BN117_0417 or BN117_1184.

Genes: BN117_3742, BN117_0417, BN117_1184

Subsystem: Phosphonate and phosphinate metabolism